Gut microbiome atlas model msp_0207: Arginine and proline metabolism
Organism: [Roseburia] sp. CAG:380 (metagenomic species pangenome msp_0207)
24 reactions.
The model file names no subsystems; reactions are grouped by the subsystem or pathway that their identifiers have in BiGG, VMH, KEGG or MetaCyc, so a group may be only a fragment of its pathway.

1. Urea-1-carboxylate amidohydrolase, EC 3.5.1.54
   H2O + 3 H+ + Allophanate → 2 CO2 + 2 NH3  (cytosol)

2. L-Arginine carboxy-lyase, EC 4.1.1.19
   L-Arginine + H+ → CO2 + Agmatine  (cytosol)

3. Agmatine iminohydrolase, EC 3.5.3.12
   H2O + Agmatine → NH3 + N-Carbamoylputrescine  (cytosol)

4. N-Carbamoylputrescine amidohydrolase, EC 3.5.1.53
   H2O + 2 H+ + N-Carbamoylputrescine → CO2 + NH3 + Putrescine  (cytosol)

5. Acetyl-CoA:alkane-alpha,omega-diamine N-acetyltransferase, EC 2.3.1.57
   Acetyl-CoA + Putrescine → CoA + H+ + N-Acetylputrescine  (cytosol)

6. putrescine:2-oxoglutarate aminotransferase, EC 2.6.1.29, 2.6.1.82
   2-Oxoglutarate + Putrescine ⇌ L-Glutamate + 4-Aminobutanal  (cytosol)

7. ATP:L-glutamate 5-phosphotransferase, EC 2.7.2.11
   ATP + L-Glutamate + H+ ⇌ ADP + L-Glutamyl 5-phosphate  (cytosol)

8. L-Glutamate-5-semialdehyde:NADP+ 5-oxidoreductase (phosphorylationg), EC 1.2.1.41
   NADP + Phosphate + L-Glutamate5-semialdehyde ⇌ NADPH + L-Glutamyl 5-phosphate  (cytosol)

9. Acetyl-CoA:L-glutamate N-acetyltransferase, EC 2.3.1.1
   Acetyl-CoA + L-Glutamate → CoA + H+ + N-Acetyl-L-glutamate  (cytosol)

10. N2-Acetyl-L-ornithine:L-glutamate N-acetyltransferase, EC 2.3.1.35
   L-Glutamate + N-Acetylornithine ⇌ Ornithine + N-Acetyl-L-glutamate  (cytosol)

11. Carbamoyl-phosphate:L-ornithine carbamoyltransferase, EC 2.1.3.3
   Ornithine + Carbamoylphosphate → Phosphate + 2 H+ + Citrulline  (cytosol)

12. L-Arginine,NADPH:oxygen oxidoreductase (nitric-oxide-forming), EC 1.14.13.39
   3 NADPH + 4 O2 + 2 L-Arginine + 3 H+ ⇌ 4 H2O + 3 NADP + 2 Citrulline + 2 NO  (cytosol)

13. ATP:N-acetyl-L-glutamate 5-phosphotransferase, EC 2.7.2.8
   ATP + H+ + N-Acetyl-L-glutamate ⇌ ADP + n-acetylglutamyl-phosphate  (cytosol)

14. N-Acetyl-L-glutamate-5-semialdehyde:NADP+ 5-oxidoreductase, EC 1.2.1.38
   NADP + Phosphate + 2-Acetamido-5-oxopentanoate ⇌ NADPH + n-acetylglutamyl-phosphate  (cytosol)

15. N2-Acetyl-L-ornithine:2-oxoglutarate aminotransferase, EC 2.6.1.11
   2-Oxoglutarate + N-Acetylornithine ⇌ L-Glutamate + 2-Acetamido-5-oxopentanoate  (cytosol)

16. 4-aminobutanal:NAD+ 1-oxidoreductase, EC 1.2.1.19, 1.2.1.3
   H2O + NAD + 4-Aminobutanal → NADH + 2 H+ + GABA  (cytosol)

17. alpha-Aminobutyryl histidine hydrolase, EC 3.4.13.3
   H2O + Homocarnosine ⇌ L-Histidine + GABA  (cytosol)

18. L-Proline:NAD+ 5-oxidoreductase, EC 1.5.1.2
   NAD + L-Proline ⇌ NADH + H+ + 1-Pyrroline-5-carboxylate  (cytosol)

19. L-Proline:NADP+ 5-oxidoreductase, EC 1.5.1.2
   NADP + L-Proline ⇌ NADPH + H+ + 1-Pyrroline-5-carboxylate  (cytosol)

20. L-Proline racemase, EC 5.1.1.4
   L-Proline ⇌ D-Proline  (cytosol)

21. 5-Aminopentanoate:lipoate oxidoreductase (cyclizing), EC 1.4.1.12, 1.21.4.1
   H+ + D-Proline + Dihydrolipoate → 5-Aminopentanoate + Lipoate  (cytosol)

22. trans-4-Hydroxy-L-proline:NAD+ 5-oxidoreductase, EC 1.5.1.2, 1.5.1.12
   NAD + trans-4-Hydroxy-L-proline ⇌ NADH + H+ + 3-Hydroxy-L-1-pyrroline-5-carboxylate  (cytosol)

23. trans-4-Hydroxy-L-proline:NADP+ 5-oxidoreductase, EC 1.5.1.2, 1.5.1.12
   NADP + trans-4-Hydroxy-L-proline ⇌ NADPH + H+ + 3-Hydroxy-L-1-pyrroline-5-carboxylate  (cytosol)

24. trans-L-3-Hydroxyproline hydro-lyase, EC 4.2.1.77
   trans-L-3-Hydroxyproline → H2O + 1-Pyrroline-2-carboxylate  (cytosol)